Biosynthesis of cofactors - Erythrobacter sp. 3-20A1M (part 2 of 2)
KEGG pathway eryz01240
Organism: Erythrobacter sp. 3-20A1M (Prokaryotes > Bacteria > Alphaproteobacteria > Erythrobacter)
The steps and any description are KEGG's general ones. This genome's genes are matched to them by orthology.
Only part of this genome's gene assignments is listed here.

Pimeloyl-ACP biosynthesis, BioC-BioH pathway, malonyl-ACP => pimeloyl-ACP (module M00572, partly present):
8. 3-Hydroxypimeloyl-[acp] methyl ester => Enoylpimeloyl-[acp] methyl ester. 3-Hydroxypimeloyl-[acp] methyl ester <=> Enoylpimeloyl-[acp] methyl ester + H2O (R10121, EC 4.2.1.59). Catalysed by 3-hydroxyacyl-[acyl-carrier-protein] dehydratase: fabZ.
9. Enoylpimeloyl-[acp] methyl ester => Pimeloyl-[acyl-carrier protein] methyl ester. Enoylpimeloyl-[acp] methyl ester + NADPH + H+ <=> Pimeloyl-[acyl-carrier protein] methyl ester + NADP+ (R10122, EC 1.3.1.10). Catalysed by enoyl-[acyl-carrier protein] reductase I: fabI.
10. Pimeloyl-[acyl-carrier protein] methyl ester => Pimeloyl-[acyl-carrier protein]. Reaction R09725.

Siroheme biosynthesis, glutamyl-tRNA => siroheme (module M00846, partly present):
1. L-Glutamyl-tRNA(Glu) => (S)-4-Amino-5-oxopentanoate. Reaction R04109.
2. (S)-4-Amino-5-oxopentanoate => 5-Aminolevulinate. Reaction R02272.
3. 5-Aminolevulinate => Porphobilinogen. Reaction R00036 (hemB), as in step 4 of module M00121.
4. Porphobilinogen => Hydroxymethylbilane. Reaction R00084 (hemC), as in step 5 of module M00121.
5. Hydroxymethylbilane => Uroporphyrinogen III. Reaction R03165 (F7D01_02405), as in step 6 of module M00121.
6. Uroporphyrinogen III => Precorrin 2. 2 S-Adenosyl-L-methionine + Uroporphyrinogen III <=> 2 S-Adenosyl-L-homocysteine + Precorrin 2 (R03194, EC 2.1.1.107). Catalysed by uroporphyrin-III C-methyltransferase / precorrin-2 dehydrogenase / sirohydrochlorin ferrochelatase: F7D01_02755; uroporphyrin-III C-methyltransferase: cobA (F7D01_02855).
7. Precorrin 2 => Sirohydrochlorin. Precorrin 2 + NAD+ <=> Sirohydrochlorin + NADH + H+ (R03947, EC 1.3.1.76). Catalysed by uroporphyrin-III C-methyltransferase / precorrin-2 dehydrogenase / sirohydrochlorin ferrochelatase: F7D01_02755.
8. Sirohydrochlorin => Siroheme. Siroheme + 2 H+ <=> Fe2+ + Sirohydrochlorin (R02864, EC 4.99.1.4). Catalysed by uroporphyrin-III C-methyltransferase / precorrin-2 dehydrogenase / sirohydrochlorin ferrochelatase: F7D01_02755.

Thiamine biosynthesis, prokaryotes, AIR (+ DXP/tyrosine) => TMP/TPP (module M00127, partly present):
1. Sulfur-carrier protein => Adenylyl-[sulfur-carrier protein]. Reaction R07459.
2. Adenylyl-[sulfur-carrier protein] => Thiocarboxy-[sulfur-carrier protein]. Reaction R07461.
3. New starting compound: L-Tyrosine => Iminoglycine. Reaction R10246.
4. 1-Deoxy-D-xylulose 5-phosphate + Iminoglycine + Thiocarboxy-[sulfur-carrier protein] => 2-[(2R,5Z)-2-Carboxy-4-methylthiazol-5(2H)-ylidene]ethyl phosphate. 1-Deoxy-D-xylulose 5-phosphate + Iminoglycine + Thiocarboxy-[sulfur-carrier protein] <=> 2-[(2R,5Z)-2-Carboxy-4-methylthiazol-5(2H)-ylidene]ethyl phosphate + Sulfur-carrier protein + 2 H2O (R10247, EC 2.8.1.10). Catalysed by thiazole synthase: thiS (F7D01_06390).
5. 2-[(2R,5Z)-2-Carboxy-4-methylthiazol-5(2H)-ylidene]ethyl phosphate => 2-(2-Carboxy-4-methylthiazol-5-yl)ethyl phosphate. Reaction R09977.
6. New starting compound: Aminoimidazole ribotide => 4-Amino-2-methyl-5-(phosphooxymethyl)pyrimidine. Aminoimidazole ribotide + S-Adenosyl-L-methionine <=> 4-Amino-2-methyl-5-(phosphooxymethyl)pyrimidine + 5'-Deoxyadenosine + L-Methionine + Formate + CO (R03472, EC 4.1.99.17). Catalysed by phosphomethylpyrimidine synthase: thiC (F7D01_09760).
7. 4-Amino-2-methyl-5-(phosphooxymethyl)pyrimidine => 4-Amino-5-hydroxymethyl-2-methylpyrimidine diphosphate. ATP + 4-Amino-2-methyl-5-(phosphooxymethyl)pyrimidine <=> ADP + 4-Amino-5-hydroxymethyl-2-methylpyrimidine diphosphate (R04509, EC 2.7.4.7). Catalysed by hydroxymethylpyrimidine/phosphomethylpyrimidine kinase: thiD (F7D01_08475).
8. 4-Amino-5-hydroxymethyl-2-methylpyrimidine diphosphate + 2-(2-Carboxy-4-methylthiazol-5-yl)ethyl phosphate => Thiamin monophosphate. 4-Amino-5-hydroxymethyl-2-methylpyrimidine diphosphate + 2-(2-Carboxy-4-methylthiazol-5-yl)ethyl phosphate <=> Thiamin monophosphate + Diphosphate + CO2 (R10712, EC 2.5.1.3). Catalysed by thiamine-phosphate pyrophosphorylase: F7D01_05255, F7D01_13975.
9. Thiamin monophosphate => Thiamin diphosphate. ATP + Thiamin monophosphate <=> ADP + Thiamin diphosphate (R00617, EC 2.7.4.16). Catalysed by thiamine-monophosphate kinase: thiL (F7D01_11030).

Ubiquinone biosynthesis, prokaryotes, chorismate (+ polyprenyl-PP) => ubiquinol (module M00117, partly present):
1. Chorismate <=> 4-Hydroxybenzoate. Reaction R01302.
2. 4-Hydroxybenzoate + all-trans-Polyprenyl diphosphate => 4-Hydroxy-3-polyprenylbenzoate. all-trans-Polyprenyl diphosphate + 4-Hydroxybenzoate <=> 4-Hydroxy-3-polyprenylbenzoate + Diphosphate (R05000, EC 2.5.1.39). Catalysed by 4-hydroxybenzoate polyprenyltransferase: F7D01_11355.
3. 4-Hydroxy-3-polyprenylbenzoate => 2-Polyprenylphenol. Reaction R04985.
4. 2-Polyprenylphenol => 2-Polyprenyl-6-hydroxyphenol. Reaction R08768.
5. 2-Polyprenyl-6-hydroxyphenol => 2-Polyprenyl-6-methoxyphenol. 2-Polyprenyl-6-hydroxyphenol + S-Adenosyl-L-methionine <=> 2-Polyprenyl-6-methoxyphenol + S-Adenosyl-L-homocysteine (R08769, EC 2.1.1.222). Catalysed by 2-polyprenyl-6-hydroxyphenyl methylase / 3-demethylubiquinone-9 3-methyltransferase: ubiG (F7D01_09170).
6. 2-Polyprenyl-6-methoxyphenol => 2-Methoxy-6-all-trans-polyprenyl-1,4-benzoquinol. Reaction R12658.
7. 2-Methoxy-6-all-trans-polyprenyl-1,4-benzoquinol => 5-Methoxy-2-methyl-3-(all-trans-polyprenyl)benzene-1,4-diol. S-Adenosyl-L-methionine + 2-Methoxy-6-all-trans-polyprenyl-1,4-benzoquinol <=> S-Adenosyl-L-homocysteine + 5-Methoxy-2-methyl-3-(all-trans-polyprenyl)benzene-1,4-diol (R09737, EC 2.1.1.201). Catalysed by demethylmenaquinone methyltransferase / 2-methoxy-6-polyprenyl-1,4-benzoquinol methylase: F7D01_08855.
8. 5-Methoxy-2-methyl-3-(all-trans-polyprenyl)benzene-1,4-diol => 3-Demethylubiquinol. 5-Methoxy-2-methyl-3-(all-trans-polyprenyl)benzene-1,4-diol + Reduced acceptor + Oxygen <=> 3-Demethylubiquinol + Acceptor + H2O (R12067, EC 1.14.99.60). Catalysed by 3-demethoxyubiquinol 3-hydroxylase: F7D01_06770.
9. 3-Demethylubiquinol => Ubiquinol. S-Adenosyl-L-methionine + 3-Demethylubiquinol <=> S-Adenosyl-L-homocysteine + Ubiquinol (R12657, EC 2.1.1.64). Catalysed by 2-polyprenyl-6-hydroxyphenyl methylase / 3-demethylubiquinone-9 3-methyltransferase: ubiG.

Pyridoxal phosphate biosynthesis, erythrose-4P => pyridoxal-P (module M00124, partly present):
1. D-Erythrose 4-phosphate <=> 4-Phospho-D-erythronate. Reaction R01825.
2. 4-Phospho-D-erythronate <=> 2-Oxo-3-hydroxy-4-phosphobutanoate. Reaction R04210.
3. 2-Oxo-3-hydroxy-4-phosphobutanoate <=> O-Phospho-4-hydroxy-L-threonine. O-Phospho-4-hydroxy-L-threonine + 2-Oxoglutarate <=> 2-Oxo-3-hydroxy-4-phosphobutanoate + L-Glutamate (R05085, EC 2.6.1.52). Catalysed by phosphoserine aminotransferase: F7D01_02795.
4. O-Phospho-4-hydroxy-L-threonine => 2-Amino-3-oxo-4-phosphonooxybutyrate. O-Phospho-4-hydroxy-L-threonine + NAD+ <=> 2-Amino-3-oxo-4-phosphonooxybutyrate + NADH + H+ (R05681, EC 1.1.1.262). Catalysed by 4-hydroxythreonine-4-phosphate dehydrogenase: pdxA (F7D01_02205).
5. 2-Amino-3-oxo-4-phosphonooxybutyrate => 3-Amino-2-oxopropyl phosphate. 2-Amino-3-oxo-4-phosphonooxybutyrate <=> 3-Amino-2-oxopropyl phosphate + CO2 (R07406, EC 1.1.1.262). Catalysed by 4-hydroxythreonine-4-phosphate dehydrogenase: pdxA.
6. 3-Amino-2-oxopropyl phosphate => Pyridoxine phosphate. 3-Amino-2-oxopropyl phosphate + 1-Deoxy-D-xylulose 5-phosphate <=> Pyridoxine phosphate + Orthophosphate + 2 H2O (R05838, EC 2.6.99.2). Catalysed by pyridoxine 5-phosphate synthase: F7D01_11180.
7. Pyridoxine phosphate => Pyridoxal phosphate. Pyridoxine phosphate + Oxygen <=> Hydrogen peroxide + Pyridoxal phosphate (R00278, EC 1.4.3.5). Catalysed by pyridoxamine 5'-phosphate oxidase: pdxH (F7D01_06800).

NAD biosynthesis, tryptophan => quinolinate => NAD (module M00912, partly present):
1. L-Tryptophan => L-Formylkynurenine. L-Tryptophan + Oxygen <=> L-Formylkynurenine (R00678, EC 1.13.11.11). Catalysed by tryptophan 2,3-dioxygenase: F7D01_07485.
2. L-Formylkynurenine => L-Kynurenine. Reaction R01959.
3. L-Kynurenine => 3-Hydroxy-L-kynurenine. Reaction R01960.
4. 3-Hydroxy-L-kynurenine => 3-Hydroxyanthranilate. 3-Hydroxy-L-kynurenine + H2O <=> 3-Hydroxyanthranilate + L-Alanine (R02668, EC 3.7.1.3). Catalysed by kynureninase: kynU (F7D01_07490).
5. 3-Hydroxyanthranilate => 2-Amino-3-carboxymuconate semialdehyde. Reaction R02665.
6. 2-Amino-3-carboxymuconate semialdehyde => Quinolinate. Quinolinate + H2O <=> 2-Amino-3-carboxymuconate semialdehyde (R04293). Non-enzymatic.
7. Quinolinate => Nicotinate D-ribonucleotide. Reaction R03348 (nadC), as in step 3 of module M00115.
8. Nicotinate D-ribonucleotide => Deamino-NAD+. Reaction R03005 (F7D01_06740), as in step 4 of module M00115.
9. Deamino-NAD+ => NAD+. Reaction R00257 (F7D01_01645), as in step 5 of module M00115.

C1-unit interconversion, prokaryotes (module M00140, partly present):
1. Tetrahydrofolate => 5,10-Methylenetetrahydrofolate. 5,10-Methylenetetrahydrofolate + Glycine + H2O <=> Tetrahydrofolate + L-Serine (R00945, EC 2.1.2.1). Catalysed by glycine hydroxymethyltransferase: F7D01_00175.
2. 5,10-Methylenetetrahydrofolate <=> 5,10-Methenyltetrahydrofolate. 5,10-Methylenetetrahydrofolate + NADP+ <=> 5,10-Methenyltetrahydrofolate + NADPH (R01220, EC 1.5.1.5). Catalysed by methylenetetrahydrofolate dehydrogenase (NADP+) / methenyltetrahydrofolate cyclohydrolase: folD (F7D01_08650).
3. 5,10-Methenyltetrahydrofolate <=> 10-Formyltetrahydrofolate. 5,10-Methenyltetrahydrofolate + H2O <=> 10-Formyltetrahydrofolate + H+ (R01655, EC 3.5.4.9). Catalysed by methylenetetrahydrofolate dehydrogenase (NADP+) / methenyltetrahydrofolate cyclohydrolase: folD.
4. 10-Formyltetrahydrofolate => Tetrahydrofolate. Reaction R00943.

Pantothenate biosynthesis, valine/L-aspartate => pantothenate (module M00119, partly present):
1. L-Valine <=> 3-Methyl-2-oxobutanoic acid. L-Valine + 2-Oxoglutarate <=> 3-Methyl-2-oxobutanoic acid + L-Glutamate (R01214, EC 2.6.1.42). Catalysed by branched-chain amino acid aminotransferase: F7D01_01620.
2. 3-Methyl-2-oxobutanoic acid => 2-Dehydropantoate. 5,10-Methylenetetrahydrofolate + 3-Methyl-2-oxobutanoic acid + H2O <=> Tetrahydrofolate + 2-Dehydropantoate (R01226, EC 2.1.2.11). Catalysed by 3-methyl-2-oxobutanoate hydroxymethyltransferase: panB (F7D01_14060).
3. 2-Dehydropantoate => (R)-Pantoate. Reaction R02472.
4. New starting compound: L-Aspartate => beta-Alanine. Reaction R00489.
5. (R)-Pantoate + beta-Alanine => Pantothenate. ATP + (R)-Pantoate + beta-Alanine <=> AMP + Diphosphate + Pantothenate (R02473, EC 6.3.2.1). Catalysed by pantoate--beta-alanine ligase: F7D01_07050.

Further reactions:
* Hydrogenobyrinate a,c diamide => Cob(II)yrinate a,c diamide. Hydrogenobyrinate a,c diamide + Cobalt ion + ATP + H2O <=> Cob(II)yrinate a,c diamide + Orthophosphate + ADP + H+ (R05227, EC 6.6.1.2). Catalysed by cobaltochelatase CobS: cobS (F7D01_11135); cobaltochelatase CobT: cobT (F7D01_02015).
* Demethylmenaquinol => Menaquinol. Demethylmenaquinol + S-Adenosyl-L-methionine <=> Menaquinol + S-Adenosyl-L-homocysteine (R09736, EC 2.1.1.163). Catalysed by demethylmenaquinone methyltransferase / 2-methoxy-6-polyprenyl-1,4-benzoquinol methylase: F7D01_08855.
* Coproporphyrin III => Fe-coproporphyrin III. Fe-coproporphyrin III + 2 H+ <=> Coproporphyrin III + Fe2+ (R11329, EC 4.99.1.9). Catalysed by protoporphyrin/coproporphyrin ferrochelatase: F7D01_09890.
* D-Fructose 6-phosphate => D-Mannose 6-phosphate. D-Mannose 6-phosphate <=> D-Fructose 6-phosphate (R00772, EC 5.3.1.8). Catalysed by mannose-6-phosphate isomerase: F7D01_04905, F7D01_12700.
* Glycine => 5-Aminolevulinate. Succinyl-CoA + Glycine <=> 5-Aminolevulinate + CoA + CO2 (R00830, EC 2.3.1.37). Catalysed by 5-aminolevulinate synthase: hemA (F7D01_13215).
* D-Glucose 1-phosphate => UDP-glucose. UTP + D-Glucose 1-phosphate <=> Diphosphate + UDP-glucose (R00289, EC 2.7.7.9). Catalysed by UTP--glucose-1-phosphate uridylyltransferase: galU (F7D01_05925).
* UDP-glucose => UDP-glucuronate. UDP-glucose + H2O + 2 NAD+ <=> UDP-glucuronate + 2 NADH + 2 H+ (R00286, EC 1.1.1.22). Catalysed by UDPglucose 6-dehydrogenase: F7D01_03465.
* Thiamin monophosphate => Thiamine. Thiamin monophosphate + H2O <=> Thiamine + Orthophosphate (R02135, EC 3.1.3.1). Catalysed by alkaline phosphatase: F7D01_05745.
* L-Glutamine => Carbamoyl phosphate. 2 ATP + L-Glutamine + HCO3- + H2O <=> 2 ADP + Orthophosphate + L-Glutamate + Carbamoyl phosphate (R00575, EC 6.3.5.5). Catalysed by carbamoyl-phosphate synthase large subunit: carB (F7D01_00130); carbamoyl-phosphate synthase small subunit: carA (F7D01_00140).
* Carbamoyl phosphate => N-Carbamoyl-L-aspartate. Carbamoyl phosphate + L-Aspartate <=> Orthophosphate + N-Carbamoyl-L-aspartate (R01397, EC 2.1.3.2). Catalysed by aspartate carbamoyltransferase catalytic subunit: F7D01_03615.
* N-Carbamoyl-L-aspartate => (S)-Dihydroorotate. (S)-Dihydroorotate + H2O <=> N-Carbamoyl-L-aspartate (R01993, EC 3.5.2.3). Catalysed by dihydroorotase: F7D01_03610, pyrC (F7D01_11305), F7D01_11485.
* (S)-Dihydroorotate => Orotate. (S)-Dihydroorotate + Quinone <=> Orotate + Hydroquinone (R01868, EC 1.3.5.2). Catalysed by dihydroorotate dehydrogenase: F7D01_06365.
* Orotidine 5'-phosphate => UMP. Orotidine 5'-phosphate <=> UMP + CO2 (R00965, EC 4.1.1.23). Catalysed by orotidine-5'-phosphate decarboxylase: pyrF (F7D01_00980).
* Dethiobiotin => Biotin. Dethiobiotin + Sulfur donor + 2 S-Adenosyl-L-methionine + 2 e- + 2 H+ <=> Biotin + 2 L-Methionine + 2 5'-Deoxyadenosine (R01078, EC 2.8.1.6). Catalysed by biotin synthase: bioB (F7D01_13345).
* Chorismate => 4-Amino-4-deoxychorismate. Chorismate + L-Glutamine <=> 4-Amino-4-deoxychorismate + L-Glutamate (R01716, EC 2.6.1.85). Catalysed by para-aminobenzoate synthetase / 4-amino-4-deoxychorismate lyase: pabB (F7D01_05720).
* 4-Amino-4-deoxychorismate => 4-Aminobenzoate. 4-Amino-4-deoxychorismate <=> 4-Aminobenzoate + Pyruvate (R05553, EC 4.1.3.38). Catalysed by para-aminobenzoate synthetase / 4-amino-4-deoxychorismate lyase: pabB.
* Phylloquinone => Phylloquinol. Phylloquinone + NADH + H+ <=> Phylloquinol + NAD+ (R03816, EC 1.6.5.2). Catalysed by NAD(P)H dehydrogenase (quinone): wrbA (F7D01_03915); NAD(P)H dehydrogenase (quinone): F7D01_10460.
* Heme => Heme O. Heme + H2O + trans,trans-Farnesyl diphosphate <=> Heme O + Diphosphate (R07411, EC 2.5.1.141). Catalysed by heme o synthase: F7D01_11200.
* Heme O => Heme A. Heme O + H2O + 2 Acceptor <=> Heme A + 2 Reduced acceptor (R07412, EC 1.17.99.9). Catalysed by heme a synthase: F7D01_06400.
* GTP => 7,8-Dihydroneopterin 3'-triphosphate. GTP + H2O <=> 7,8-Dihydroneopterin 3'-triphosphate + Formate (R00424, EC 3.5.4.16). Catalysed by GTP cyclohydrolase IA: folE.
* 4-Methyl-5-(2-phosphooxyethyl)thiazole + 4-Amino-5-hydroxymethyl-2-methylpyrimidine diphosphate => Thiamin monophosphate. 4-Amino-5-hydroxymethyl-2-methylpyrimidine diphosphate + 4-Methyl-5-(2-phosphooxyethyl)thiazole <=> Diphosphate + Thiamin monophosphate (R03223, EC 2.5.1.3). Catalysed by thiamine-phosphate pyrophosphorylase: F7D01_05255, F7D01_13975.
* Menaquinone => Menaquinol. Menaquinone + H+ + NADH <=> Menaquinol + NAD+ (R02964, EC 1.6.5.2). Catalysed by NAD(P)H dehydrogenase (quinone): wrbA; NAD(P)H dehydrogenase (quinone): F7D01_10460.
* NAD+ => NADP+. ATP + NAD+ <=> ADP + NADP+ (R00104, EC 2.7.1.23). Catalysed by NAD+ kinase: F7D01_13495.
* Dihydrofolate <=> Folate. Dihydrofolate + NAD+ <=> Folate + NADH + H+ (R02235, EC 1.5.1.3). Catalysed by dihydrofolate reductase: F7D01_06925.
* Folate => Tetrahydrofolate. Tetrahydrofolate + 2 NAD+ <=> Folate + 2 NADH + 2 H+ (R00937, EC 1.5.1.3). Catalysed by dihydrofolate reductase: F7D01_06925.
* Tetrahydrofolate <=> THF-L-glutamate. ATP + Tetrahydrofolate + L-Glutamate <=> ADP + Orthophosphate + THF-L-glutamate (R00942, EC 6.3.2.17). Catalysed by dihydrofolate synthase / folylpolyglutamate synthase: F7D01_01005.
* Folate => Tetrahydrofolate. Tetrahydrofolate + 2 NADP+ <=> Folate + 2 NADPH + 2 H+ (R00940, EC 1.5.1.3). Catalysed by dihydrofolate reductase: F7D01_06925.
* Dihydrofolate <=> Folate. Dihydrofolate + NADP+ <=> Folate + NADPH + H+ (R02236, EC 1.5.1.3). Catalysed by dihydrofolate reductase: F7D01_06925.
* UDP-glucuronate <=> UDP-D-galacturonate (R01385, EC 5.1.3.6). Catalysed by UDP-glucuronate 4-epimerase: F7D01_06780.
* 4-Amino-5-hydroxymethyl-2-methylpyrimidine => 4-Amino-2-methyl-5-(phosphooxymethyl)pyrimidine. ATP + 4-Amino-5-hydroxymethyl-2-methylpyrimidine <=> ADP + 4-Amino-2-methyl-5-(phosphooxymethyl)pyrimidine (R03471, EC 2.7.1.49). Catalysed by hydroxymethylpyrimidine/phosphomethylpyrimidine kinase: thiD.
* Enzyme N6-(dihydrolipoyl)lysine <=> Enzyme N6-(lipoyl)lysine. Enzyme N6-(dihydrolipoyl)lysine + NAD+ <=> Enzyme N6-(lipoyl)lysine + NADH + H+ (R07618, EC 1.8.1.4). Catalysed by dihydrolipoyl dehydrogenase: lpdA (F7D01_01310), lpdA (F7D01_14680).
* L-Methionine => S-Adenosyl-L-methionine. Orthophosphate + Diphosphate + S-Adenosyl-L-methionine <=> ATP + L-Methionine + H2O (R00177, EC 2.5.1.6). Catalysed by S-adenosylmethionine synthetase: F7D01_08940.
* Cob(I)alamin => Cobamide coenzyme. ATP + Cob(I)alamin <=> Triphosphate + Cobamide coenzyme (R01492, EC 2.5.1.17). Catalysed by cob(I)alamin adenosyltransferase: F7D01_07525; cob(I)alamin adenosyltransferase: cobO.
* 3-(4-Hydroxyphenyl)pyruvate => Homogentisate. 3-(4-Hydroxyphenyl)pyruvate + Oxygen <=> Homogentisate + CO2 (R02521, EC 1.13.11.27). Catalysed by 4-hydroxyphenylpyruvate dioxygenase: hppD (F7D01_14505).
* L-Cysteine => [Enzyme]-S-sulfanylcysteine. [Enzyme]-cysteine + L-Cysteine <=> [Enzyme]-S-sulfanylcysteine + L-Alanine (R07460, EC 2.8.1.7). Catalysed by cysteine desulfurase: F7D01_04130, F7D01_04135.
* 7,8-Dihydrobiopterin => Tetrahydrobiopterin. Tetrahydrobiopterin + NADP+ <=> 7,8-Dihydrobiopterin + NADPH + H+ (R11765, EC 1.5.1.3). Catalysed by dihydrofolate reductase: F7D01_06925.
* THF-polyglutamate <=> THF-polyglutamate. ATP + THF-polyglutamate(n) + L-Glutamate <=> ADP + Orthophosphate + THF-polyglutamate(n+1) (R04241, EC 6.3.2.17). Catalysed by dihydrofolate synthase / folylpolyglutamate synthase: F7D01_01005.

Modules complete in this genome:
* Tetrahydrofolate biosynthesis, GTP => THF (M00126)
* Adenine ribonucleotide biosynthesis, IMP => ADP,ATP (M00049)
* Pyrimidine ribonucleotide biosynthesis, UMP => UDP/UTP,CDP/CTP (M00052)
* NAD biosynthesis, aspartate => quinolinate => NAD (M00115)
* Glutathione biosynthesis, glutamate => glutathione (M00118)
* Coenzyme A biosynthesis, pantothenate => CoA (M00120)
* Cobalamin biosynthesis, cobyrinate a,c-diamide => cobalamin (M00122)
* Lipoic acid biosynthesis, plants and bacteria, octanoyl-ACP => dihydrolipoyl-E2/H (M00881)
* Molybdenum cofactor biosynthesis, GTP => molybdenum cofactor (M00880)
